Bacteroides coprophilus DSM 18228 (cgj-tang/MAMBO_MCMC_run): Purine and Pyrimidine Biosynthesis
Organism: Phocaeicola coprophilus DSM 18228 = JCM 13818
22 reactions and 31 genes.
The model file names no subsystems; reactions are grouped by the subsystem or pathway that their identifiers have in BiGG, VMH, KEGG or MetaCyc, so a group may be only a fragment of its pathway.

1. adenylosuccinate synthase (ADSS), EC 6.3.4.4
   L-aspartate(1-) + GTP + IMP => N6-(1,2-Dicarboxyethyl)-AMP + GDP + 2 H+ + phosphate  (cytosol)
   Genes: 547042.5.peg.2875 [g52]

2. adenylsuccinate lyase (ADSL1r), EC 4.3.2.2
   N6-(1,2-Dicarboxyethyl)-AMP <=> AMP + Fumarate  (cytosol)
   Genes: 547042.5.peg.2064 [g51]

3. adenylosuccinate lyase (ADSL2r), EC 4.3.2.2
   (S)-2-[5-Amino-1-(5-phospho-D-ribosyl)imidazole-4-carboxamido]succinate <=> 5-Amino-1-(5-Phospho-D-ribosyl)imidazole-4-carboxamide + Fumarate  (cytosol)
   Genes: 547042.5.peg.2064 [g51]

4. phosphoribosylaminoimidazolecarboxamide formyltransferase (AICART), EC 2.1.2.3
   10-Formyltetrahydrofolate + 5-Amino-1-(5-Phospho-D-ribosyl)imidazole-4-carboxamide <=> 5-Formamido-1-(5-phospho-D-ribosyl)imidazole-4-carboxamide + 5,6,7,8-Tetrahydrofolate  (cytosol)
   Genes: 547042.5.peg.1806 [g75] or 547042.5.peg.2262 [g76]

5. IMP cyclohydrolase (IMPC), EC 3.5.4.10
   H2O + IMP <=> 5-Formamido-1-(5-phospho-D-ribosyl)imidazole-4-carboxamide  (cytosol)
   Genes: 547042.5.peg.2262 [g76]

6. Fumarate dependent DHORD (DHORDfum), EC 1.3.98.1
   (S)-dihydroorotate + Fumarate => Orotate + Succinate  (cytosol)
   Genes: 547042.5.peg.1264 [g202]

7. aspartate carbamoyltransferase (ASPCT), EC 2.1.3.2
   L-aspartate(1-) + Carbamoyl phosphate => N-Carbamoyl-L-aspartate + H+ + phosphate  (cytosol)
   Genes: 547042.5.peg.68 [g109]

8. dihydroorotase (DHORTS), EC 3.5.2.3
   (S)-dihydroorotate + H2O <=> N-Carbamoyl-L-aspartate + H+  (cytosol)
   Genes: 547042.5.peg.2560 [g203]

9. CTP synthase (glutamine) (CTPS2), EC 6.3.4.2
   ATP + L-glutamine + H2O + UTP => ADP + CTP + L-glutamate(1-) + 2 H+ + phosphate  (cytosol)
   Genes: 547042.5.peg.59 [g161]

10. dihydoorotic acid dehydrogenase (quinone8) (DHORD2), EC 1.3.5.2
   (S)-dihydroorotate + Ubiquinone-8 => Orotate + Ubiquinol-8  (cytosol)
   Genes: 0000000.0.peg.1264 [g197] or (0000000.0.peg.2231 [g198] and 0000000.0.peg.2232 [g199])

11. dihydroorotic acid (menaquinone-8) (DHORD5), EC 1.3.5.2
   (S)-dihydroorotate + Menaquinone 8 => Menaquinol 8 + Orotate  (cytosol)
   Genes: 547042.5.peg.2231 [g200] and 547042.5.peg.2232 [g201]

12. (S)-Dihydroorotateoxygen oxidoreductase (DHORDi), EC 1.3.3.1
   (S)-dihydroorotate + O2 => Hydrogen peroxide + Orotate  (cytosol)
   Genes: 0000000.0.peg.1264 [g197] or (0000000.0.peg.2231 [g198] and 0000000.0.peg.2232 [g199])

13. GAR transformylase-T (GART), EC 2.1.2.-
   ATP + Formate + N1-(5-Phospho-D-ribosyl)glycinamide => ADP + N2-Formyl-N1-(5-phospho-D-ribosyl)glycinamide + H+ + phosphate  (cytosol)
   Genes: 0000000.0.peg.981 [g264]

14. phosphoribosylformylglycinamidine synthase (PRFGS), EC 1.1.1.21
   ATP + N2-Formyl-N1-(5-phospho-D-ribosyl)glycinamide + L-glutamine + H2O => ADP + 2-(Formamido)-N1-(5-phospho-D-ribosyl)acetamidine + L-glutamate(1-) + H+ + phosphate  (cytosol)
   Genes: 547042.5.peg.2789 [g483] and 547042.5.peg.2790 [g484]

15. phosphoribosylaminoimidazole synthase (PRAIS), EC 6.3.3.1
   ATP + 2-(Formamido)-N1-(5-phospho-D-ribosyl)acetamidine => ADP + 5-amino-1-(5-phospho-D-ribosyl)imidazole + 2 H+ + phosphate  (cytosol)
   Genes: 547042.5.peg.2696 [g480]

16. glutamine phosphoribosyldiphosphate amidotransferase (GLUPRT), EC 2.4.2.14
   L-glutamine + H2O + 5-Phospho-alpha-D-ribose 1-diphosphate => L-glutamate(1-) + Diphosphate + 5-Phospho-beta-D-ribosylamine  (cytosol)
   Genes: 547042.5.peg.2355 [g280] or 547042.5.peg.2585 [g281]

17. IMP dehydrogenase (IMPD), EC 1.1.1.205
   H2O + IMP + NAD+ => H+ + NADH + Xanthosine 5'-phosphate  (cytosol)
   Genes: 547042.5.peg.2328 [g323]

18. GMP synthase (GMPS2), EC 6.3.5.2
   ATP + L-glutamine + H2O + Xanthosine 5'-phosphate => AMP + L-glutamate(1-) + GMP + 2 H+ + Diphosphate  (cytosol)
   Genes: (547042.5.peg.1049 [g287] and 547042.5.peg.1050 [g288]) or 547042.5.peg.1067 [g289]

19. guanylate kinase (GMPdATP) (GK2), EC 2.7.4.8
   dATP + GMP <=> dADP + GDP  (cytosol)
   Genes: 0000000.0.peg.1535 [g186]

20. orotidine-5'-phosphate decarboxylase (OMPDC), EC 4.1.1.23
   H+ + Orotidine 5'-phosphate => CO2 + UMP  (cytosol)
   Genes: 547042.5.peg.2694 [g425]

21. phosphoribosylaminoimidazolesuccinocarboxamide synthase (PRASCSi), EC 6.3.2.6
   5-amino-1-(5-phospho-D-ribosyl)imidazole-4-carboxylate + L-aspartate(1-) + ATP => (S)-2-[5-Amino-1-(5-phospho-D-ribosyl)imidazole-4-carboxamido]succinate + ADP + H+ + phosphate  (cytosol)
   Genes: 547042.5.peg.1243 [g482]

22. yUMP synthetase (YUMPS), EC 4.2.1.70
   alpha-D-Ribose 5-phosphate + uracil <=> H2O + Pseudouridine 5-phosphate  (cytosol)
   Genes: (0000000.0.peg.1126 [g583] and 0000000.0.peg.609 [g584] and 0000000.0.peg.920 [g585]) or (0000000.0.peg.290 [g586] and 0000000.0.peg.816 [g587])

Genes: 547042.5.peg.2064, 547042.5.peg.2875, 547042.5.peg.1806, 547042.5.peg.2262, 547042.5.peg.68, 547042.5.peg.59, 0000000.0.peg.1264, 0000000.0.peg.2231, 0000000.0.peg.2232, 547042.5.peg.2231, 547042.5.peg.2232, 547042.5.peg.1264, 547042.5.peg.2560, 0000000.0.peg.981, 0000000.0.peg.1535, 547042.5.peg.2355, 547042.5.peg.2585, 547042.5.peg.1049, 547042.5.peg.1050, 547042.5.peg.1067, 547042.5.peg.2328, 547042.5.peg.2694, 547042.5.peg.2696, 547042.5.peg.1243, 547042.5.peg.2789, 547042.5.peg.2790, 0000000.0.peg.1126, 0000000.0.peg.609, 0000000.0.peg.920, 0000000.0.peg.290, 0000000.0.peg.816